AGORA2 Corynebacterium matruchotii NCTC10254: Glycolysis/gluconeogenesis
Organism: Corynebacterium matruchotii NCTC10254
29 reactions and 23 genes.

- Water + Salicin 6-phosphate -> 2-(Hydroxymethyl)phenol + D-Glucose 6-phosphate in the cytosol. 6-phospho-beta-glucosidase (EC 3.2.1.86), encoded by DR045_RS04325.
- D-Glucose 6-phosphate <-> beta-D-glucose 6-phosphate in the cytosol. alpha-D-Glucose 6-phosphate ketol-isomerase (EC 5.3.1.9), encoded by DR045_RS10405.
- beta-D-glucose 6-phosphate <-> D-Fructose 6-phosphate in the cytosol. beta-D-Glucose 6-phosphate ketol-isomerase (EC 5.3.1.9), encoded by DR045_RS10405.
- ATP + D-Fructose 6-phosphate -> ADP + D-Fructose 1,6-bisphosphate + proton in the cytosol. Phosphofructokinase (EC 2.7.1.11), encoded by DR045_RS10880.
- D-Fructose 1,6-bisphosphate <-> Dihydroxyacetone phosphate + Glyceraldehyde 3-phosphate in the cytosol. Fructose-Bisphosphate Aldolase (EC 4.1.2.13), encoded by DR045_RS07445.
- Dihydroxyacetone phosphate <-> Glyceraldehyde 3-phosphate in the cytosol. Triose-Phosphate Isomerase (EC 5.3.1.1), encoded by DR045_RS08125.
- Glyceraldehyde 3-phosphate + Nicotinamide adenine dinucleotide + hydrogenphosphate <-> 3-Phospho-D-glyceroyl phosphate + proton + Nicotinamide adenine dinucleotide - reduced in the cytosol. Glyceraldehyde-3-Phosphate Dehydrogenase (EC 1.2.1.12, 1.2.1.59), encoded by DR045_RS08135.
- 3-Phospho-D-glyceroyl phosphate + Water -> 3-Phospho-D-glycerate + proton + hydrogenphosphate in the cytosol. Acylphosphatase (EC 3.6.1.7), encoded by DR045_RS05130.
- 3-Phospho-D-glycerate + ATP <-> 3-Phospho-D-glyceroyl phosphate + ADP in the cytosol. Phosphoglycerate Kinase (EC 2.7.2.3), encoded by DR045_RS08130.
- Glyceraldehyde 3-phosphate + Nicotinamide adenine dinucleotide phosphate + hydrogenphosphate <-> 3-Phospho-D-glyceroyl phosphate + proton + Nicotinamide adenine dinucleotide phosphate - reduced in the cytosol. D-Glyceraldehyde-3-phosphate:NADP+ oxidoreductase(phosphorylating) (EC 1.2.1.13, 1.2.1.59), encoded by DR045_RS10100.
- D-Glycerate 2-phosphate <-> 3-Phospho-D-glycerate in the cytosol. Phosphoglycerate Mutase (EC 5.4.2.1, 5.4.2.11, 5.4.2.12), encoded by DR045_RS02870.
- D-Fructose 1,6-bisphosphate + Water -> D-Fructose 6-phosphate + hydrogenphosphate in the cytosol. Fructose-Bisphosphatase (EC 3.1.3.11), encoded by DR045_RS11250.
- D-Glucose 6-phosphate <-> D-Fructose 6-phosphate in the cytosol. Glucose-6-Phosphate Isomerase (EC 5.3.1.9), encoded by DR045_RS10405.
- D-Glucose 1-phosphate <-> D-Glucose 6-phosphate in the cytosol. Phosphoglucomutase (EC 5.4.2.2, 5.4.2.5, 5.4.2.8), encoded by DR045_RS11695.
- Water + Salicin 6-phosphate -> 2-(Hydroxymethyl)phenol + beta-D-glucose 6-phosphate in the cytosol. Salicin 6 phosphate glucohydrolase (EC 3.2.1.86), encoded by DR045_RS04325.
- Arbutin 6-phosphate + Water -> D-Glucose 6-phosphate + Hydroquinone in the cytosol. Arbutin 6-phosphate glucohydrolase (EC 3.2.1.86), encoded by DR045_RS04325.
- Arbutin 6-phosphate + Water -> beta-D-glucose 6-phosphate + Hydroquinone in the cytosol. Arbutin 6-phosphate glucohydrolase (EC 3.2.1.86), encoded by DR045_RS04325.
- Acetaldehyde + Water + Nicotinamide adenine dinucleotide -> Acetate + 2 proton + Nicotinamide adenine dinucleotide - reduced in the cytosol. Aldehyde Dehydrogenase (Acetaldehyde, NAD) (EC 1.2.1.3, 1.2.1.5), encoded by DR045_RS02880.
- 6-Phospho-beta-D-glucosyl-(1,4)-D-glucose + Water -> D-Glucose 6-phosphate + D-glucose in the cytosol. 6-phospho-beta-glucosidase (EC 3.2.1.86), encoded by DR045_RS04325.
- ATP + D-glucose -> ADP + D-Glucose 6-phosphate + proton in the cytosol. Hexokinase (D-Glucose:ATP) (EC 2.7.1.1, 2.7.1.2), no gene assigned.
- D-Glycerate 2-phosphate <-> Water + Phosphoenolpyruvate in the cytosol. Enolase (EC 4.2.1.11), encoded by DR045_RS11145.
- ADP + proton + Phosphoenolpyruvate -> ATP + Pyruvate in the cytosol. Pyruvate Kinase (EC 2.7.1.40), encoded by DR045_RS05200.
- L-lactate + Nicotinamide adenine dinucleotide <-> proton + Nicotinamide adenine dinucleotide - reduced + Pyruvate in the cytosol. L-Lactate Dehydrogenase (EC 1.1.1.27), encoded by DR045_RS03885 or DR045_RS00450 or DR045_RS03585.
- ATP + D-Fructose 1-phosphate -> ADP + D-Fructose 1,6-bisphosphate + proton in the cytosol. fructose-1-phosphate kinase (EC 2.7.1.56), encoded by unknown gene and DR045_RS09135.
- ATP + D-Glucose 1-phosphate + proton -> ADP alpha-D-glucoside(2-) + Diphosphate in the cytosol. glucose-1-phosphate adenylyltransferase (EC 2.7.7.27), encoded by unknown gene and DR045_RS11560.
- dihydrolipoamide + Nicotinamide adenine dinucleotide -> proton + lipoamide + Nicotinamide adenine dinucleotide - reduced in the cytosol. pyruvate dehydrogenase (dihydrolipoamide dehydrogenase) (EC 1.8.1.4), encoded by DR045_RS02955 or DR045_RS01445.
- GTP + Oxaloacetate -> Carbon dioxide + GDP + Phosphoenolpyruvate in the cytosol. Phosphoenolpyruvate Carboxykinase (GTP) (EC 4.1.1.32), encoded by DR045_RS00060.
- ATP + D-Tagatose 6-phosphate -> ADP + proton + D-Tagatose 1,6-biphosphate in the cytosol. Phosphofructokinase (EC 2.7.1.11), encoded by (unknown gene and DR045_RS09135) or DR045_RS10880.
- D-Glyceraldehyde + Water + Nicotinamide adenine dinucleotide <-> D-glycerate + 2 proton + Nicotinamide adenine dinucleotide - reduced in the cytosol. D-Glyceraldehyde:NAD+ Oxidoreductase Ec:1.2.1.3, encoded by DR045_RS02880.